One subsystem of ecoli (jotech/gapseq), a genome-scale metabolic model of an organism or community that the file does not name: 14 reactions and 11 genes.

reaction | equation | compartment | EC | gene rule | PMID
3-Hydroxypropionyl-CoA hydro-lyase | 3-Hydroxypropanoyl-CoA ⇌ H2O + Acrylyl-CoA | cytosol | 4.2.1.17 | NP_415911.1 or NP_415912.1 or NP_416843.1 or NP_418288.1 | -
rxn02261 | H2O + 3-Hydroxypropanoyl-CoA → 2 H+ + CoA + Hydracrylic acid | cytosol | 3.1.2.4 | NP_415911.1 | -
3-hydroxypropanoate:NAD+ oxidoreductase | NAD + Hydracrylic acid ⇌ H+ + NADH + 3-Oxopropanoate | cytosol | 1.1.1.59 | NP_414845.1 | -
3-Oxopropanoate:NAD+ oxidoreductase (decarboxylating, CoA-acetylating) | NAD + CoA + 3-Oxopropanoate → CO2 + NADH + Acetyl-CoA | cytosol | 1.2.1.18 | NP_414846.1 or NP_415816.1 or NP_415903.4 or NP_415961.1 or NP_417147.1 or NP_418045.4 | -
3-Oxopropanoate:NADP+ oxidoreductase (decarboxylating, CoA-acetylating) | NADP + CoA + 3-Oxopropanoate → CO2 + NADPH + Acetyl-CoA | cytosol | 1.2.1.18 | NP_414846.1 or NP_415816.1 or NP_415903.4 or NP_415961.1 or NP_417147.1 or NP_418045.4 | -
3-oxopropanoate:NADP+ oxidoreductase (CoA-malonylating) | NADP + CoA + 3-Oxopropanoate ⇌ H+ + NADPH + Malonyl-CoA | cytosol | 1.2.1.18 | NP_414846.1 or NP_415816.1 or NP_415903.4 or NP_415961.1 or NP_417147.1 or NP_418045.4 | -
3-Hydroxy-2-methylpropanoyl-CoA hydrolase | H2O + 3-Hydroxyisobutyryl-CoA → 2 H+ + CoA + 3-Hydroxyisobutyrate | cytosol | 3.1.2.4 | NP_415911.1 | -
(S)-3-Hydroxyisobutyryl-CoA hydrolase | H2O + (S)-3-Hydroxyisobutyryl-CoA → H+ + CoA + 3-Hydroxyisobutyrate | cytosol | 3.1.2.4 | NP_415911.1 | -
acyl-CoA oxidase (octadecanoyl-CoA), peroxisomal | H+ + O2 + strcoa → H2O2 + (2E)-Octadecenoyl-CoA | cytosol | 1.3.3.6 | - | -
acyl-CoA oxidase (hexadecanoyl-CoA), peroxisomal | O2 + Palmitoyl-CoA → H2O2 + (2E)-Hexadecenoyl-CoA | cytosol | 1.3.3.6 | - | -
acyl-CoA oxidase | O2 + Myristoyl-CoA → H2O2 + (2E)-Tetradecenoyl-CoA | cytosol | 1.3.3.6 | - | -
acyl-CoA oxidase (dodecanoyl-CoA), peroxisomal | O2 + Lauroyl-CoA → H2O2 + (2E)-Dodecenoyl-CoA | cytosol | 1.3.3.6 | - | -
acyl-CoA oxidase (decanoyl-CoA), peroxisomal | O2 + Decanoyl-CoA → H2O2 + (2E)-Decenoyl-CoA | cytosol | 1.3.3.6 | - | -
3-Hydroxy-2-methylpropanoyl-CoA hydrolase | H2O + 3-Hydroxyisobutyryl-CoA → 2 H+ + CoA + (2R)-3-hydroxy-2-methylpropanoate | cytosol | 3.1.2.4 | NP_415911.1 | -

Subsystem: propanoyl-CoA degradation II